One subsystem of blankName (saracardoso/Metabolic_Models), a genome-scale metabolic model of Homo sapiens: 44 reactions and 17 genes.

reaction | equation | compartment | EC | gene rule | PMID
MAR07501 | chondroitin sulfate A (GalNAc4S-GlcA) proteoglycan + H2O => [protein]-L-serine + chondroitin sulfate A (GalNAc4S-GlcA), free chain | lysosome | - | - | - Closed in the default model.
MAR07502 | chondroitin sulfate A (GalNAc4S-GlcA), free chain + H2O => chondroitin sulfate A (GalNAc4S-GlcA), degradation product 1 + H+ + sulfate | lysosome | 3.1.6.12 | ARSB | - Closed in the default model.
MAR07504 | chondroitin sulfate A (GalNAc4S-GlcA), degradation product 1 + H2O => chondroitin sulfate A (GalNAc4S-GlcA), degradation product 2 + N-acetylgalactosamine | lysosome | 3.2.1.52 | HEXB or HEXD or HEXA | - Closed in the default model.
MAR07505 | chondroitin sulfate A (GalNAc4S-GlcA), degradation product 2 + H2O => chondroitin sulfate A (GalNAc4S-GlcA), degradation product 3 + glucuronate | lysosome | 3.2.1.31 | KL or GUSB | - Closed in the default model.
MAR07506 | chondroitin sulfate A (GalNAc4S-GlcA), degradation product 3 + H2O => chondroitin sulfate A (GalNAc4S-GlcA), degradation product 4 + H+ + sulfate | lysosome | 3.1.6.12 | ARSB | -
MAR07507 | chondroitin sulfate A (GalNAc4S-GlcA), degradation product 4 + H2O => chondroitin sulfate A (GalNAc4S-GlcA), degradation product 5 + N-acetylgalactosamine | lysosome | 3.2.1.35, 3.2.1.52 | HEXB or HYAL2 or HYAL4 or SPAM1 or HYAL1 or HEXD or HYAL3 or HEXA | -
MAR07508 | chondroitin sulfate A (GalNAc4S-GlcA), degradation product 5 + 4 H2O => D-xylose + 2 galactose + glucuronate + H+ + sulfate | lysosome | - | - | -
MAR07503 | chondroitin sulfate A (GalNAc4S-GlcA), free chain + 2 H2O => chondroitin sulfate A (GalNAc4S-GlcA), degradation product 2 + H+ + N-acetylgalactosamine + sulfate | lysosome | 3.2.1.35, 3.2.1.52 | HEXB or HYAL2 or HYAL4 or SPAM1 or HYAL1 or HEXD or HYAL3 or HEXA | - Closed in the default model.
MAR07513 | chondroitin sulfate B - dermatan sulfate (IdoA2S-GalNAc4S) proteoglycan + H2O => [protein]-L-serine + chondroitin sulfate B - dermatan sulfate (IdoA2S-GalNAc4S), free chain | lysosome | - | - | -
MAR07514 | chondroitin sulfate B - dermatan sulfate (IdoA2S-GalNAc4S), free chain + H2O => chondroitin sulfate B - dermatan sulfate (IdoA2S-GalNAc4S), degradation product 1 + H+ + sulfate | lysosome | 3.1.6.12 | ARSB | - Closed in the default model.
MAR07516 | chondroitin sulfate B - dermatan sulfate (IdoA2S-GalNAc4S), degradation product 1 + H2O => chondroitin sulfate B - dermatan sulfate (IdoA2S-GalNAc4S), degradation product 2 + N-acetylgalactosamine | lysosome | 3.2.1.52 | HEXB or HEXD or HEXA | - Closed in the default model.
MAR07517 | chondroitin sulfate B - dermatan sulfate (IdoA2S-GalNAc4S), degradation product 2 + H2O => chondroitin sulfate B - dermatan sulfate (IdoA2S-GalNAc4S), degradation product 3 + H+ + sulfate | lysosome | 3.1.6.13 | IDS | -
MAR07518 | chondroitin sulfate B - dermatan sulfate (IdoA2S-GalNAc4S), degradation product 3 + H2O => chondroitin sulfate A (GalNAc4S-GlcA), degradation product 3 + L-iduronic acid | lysosome | 3.2.1.76 | IDUA | -
MAR07515 | chondroitin sulfate B - dermatan sulfate (IdoA2S-GalNAc4S), free chain + 2 H2O => chondroitin sulfate B - dermatan sulfate (IdoA2S-GalNAc4S), degradation product 2 + H+ + N-acetylgalactosamine + sulfate | lysosome | 3.2.1.35, 3.2.1.52 | HEXB or HYAL2 or HYAL4 or SPAM1 or HYAL1 or HEXD or HYAL3 or HEXA | -
MAR07525 | chondroitin sulfate C (GalNAc6S-GlcA) proteoglycan + H2O => [protein]-L-serine + chondroitin sulfate C (GalNAc6S-GlcA), free chain | lysosome | - | - | -
MAR07526 | chondroitin sulfate C (GalNAc6S-GlcA), free chain + H2O => chondroitin sulfate C (GalNAc6S-GlcA), degradation product 1 + H+ + sulfate | lysosome | 3.1.6.4, 3.2.1.18, 3.2.1.23, 3.4.16.5 | CTSA and GALNS and GLB1 and NEU1 | -
MAR07528 | chondroitin sulfate C (GalNAc6S-GlcA), degradation product 1 + H2O => chondroitin sulfate C (GalNAc6S-GlcA), degradation product 2 + N-acetylgalactosamine | lysosome | 3.2.1.52 | HEXB or HEXD or HEXA | -
MAR07529 | chondroitin sulfate C (GalNAc6S-GlcA), degradation product 2 + H2O => chondroitin sulfate C (GalNAc6S-GlcA), degradation product 3 + glucuronate | lysosome | 3.2.1.31 | KL or GUSB | -
MAR07530 | chondroitin sulfate C (GalNAc6S-GlcA), degradation product 3 + H2O => chondroitin sulfate C (GalNAc6S-GlcA), degradation product 4 + H+ + sulfate | lysosome | 3.1.6.4, 3.2.1.18, 3.2.1.23, 3.4.16.5 | CTSA and GALNS and GLB1 and NEU1 | -
MAR07532 | chondroitin sulfate C (GalNAc6S-GlcA), degradation product 4 + H2O => chondroitin sulfate C (GalNAc6S-GlcA), degradation product 5 + N-acetylgalactosamine | lysosome | 3.2.1.52 | HEXB or HEXD or HEXA | -
MAR07533 | chondroitin sulfate C (GalNAc6S-GlcA), degradation product 5 + 4 H2O => D-xylose + 2 galactose + glucuronate + H+ + sulfate | lysosome | - | - | -
MAR07531 | chondroitin sulfate C (GalNAc6S-GlcA), degradation product 3 + 2 H2O => chondroitin sulfate C (GalNAc6S-GlcA), degradation product 5 + H+ + N-acetylgalactosamine + sulfate | lysosome | 3.2.1.52 | HEXB or HEXD or HEXA | - Closed in the default model.
MAR07527 | chondroitin sulfate C (GalNAc6S-GlcA), free chain + 2 H2O => chondroitin sulfate C (GalNAc6S-GlcA), degradation product 2 + H+ + N-acetylgalactosamine + sulfate | lysosome | 3.2.1.52 | HEXB or HEXD or HEXA | - Closed in the default model.
MAR07541 | chondroitin sulfate D (GlcNAc6S-GlcA2S) proteoglycan + H2O => [protein]-L-serine + chondroitin sulfate D (GlcNAc6S-GlcA2S), free chain | lysosome | - | - | -
MAR07542 | chondroitin sulfate D (GlcNAc6S-GlcA2S), free chain + H2O => chondroitin sulfate D (GlcNAc6S-GlcA2S), degradation product 1 + H+ + sulfate | lysosome | 3.1.6.4, 3.2.1.18, 3.2.1.23, 3.4.16.5 | CTSA and GALNS and GLB1 and NEU1 | -
MAR07544 | chondroitin sulfate D (GlcNAc6S-GlcA2S), degradation product 1 + H2O => chondroitin sulfate D (GlcNAc6S-GlcA2S), degradation product 2 + N-acetylgalactosamine | lysosome | 3.2.1.52 | HEXB or HEXD or HEXA | -
MAR07545 | chondroitin sulfate D (GlcNAc6S-GlcA2S), degradation product 2 + H2O => chondroitin sulfate D (GlcNAc6S-GlcA2S), degradation product 3 + H+ + sulfate | lysosome | - | - | -
MAR07546 | chondroitin sulfate D (GlcNAc6S-GlcA2S), degradation product 3 + H2O => chondroitin sulfate D (GlcNAc6S-GlcA2S), degradation product 4 + glucuronate | lysosome | 3.2.1.31 | KL or GUSB | -
MAR07547 | chondroitin sulfate D (GlcNAc6S-GlcA2S), degradation product 4 + H2O => chondroitin sulfate D (GlcNAc6S-GlcA2S), degradation product 5 + H+ + sulfate | lysosome | 3.1.6.4, 3.2.1.18, 3.2.1.23, 3.4.16.5 | CTSA and GALNS and GLB1 and NEU1 | -
MAR07549 | chondroitin sulfate D (GlcNAc6S-GlcA2S), degradation product 5 + H2O => chondroitin sulfate D (GlcNAc6S-GlcA2S), degradation product 6 + N-acetylgalactosamine | lysosome | 3.2.1.52 | HEXB or HEXD or HEXA | -
MAR07550 | chondroitin sulfate D (GlcNAc6S-GlcA2S), degradation product 6 + H2O => chondroitin sulfate C (GalNAc6S-GlcA), degradation product 5 + H+ + sulfate | lysosome | - | - | -
MAR07548 | chondroitin sulfate D (GlcNAc6S-GlcA2S), degradation product 4 + 2 H2O => chondroitin sulfate D (GlcNAc6S-GlcA2S), degradation product 6 + H+ + N-acetylgalactosamine + sulfate | lysosome | 3.2.1.52 | HEXB or HEXD or HEXA | - Closed in the default model.
MAR07543 | chondroitin sulfate D (GlcNAc6S-GlcA2S), free chain + 2 H2O => chondroitin sulfate D (GlcNAc6S-GlcA2S), degradation product 2 + H+ + N-acetylgalactosamine + sulfate | lysosome | 3.2.1.52 | HEXB or HEXD or HEXA | - Closed in the default model.
MAR07557 | chondroitin sulfate E (GalNAc4,6diS-GlcA) proteoglycan + H2O => [protein]-L-serine + chondroitin sulfate E (GalNAc4,6diS-GlcA), free chain | lysosome | - | - | -
MAR07558 | chondroitin sulfate E (GalNAc4,6diS-GlcA), free chain + H2O => chondroitin sulfate E (GalNAc4,6diS-GlcA), degradation product 1 + H+ + sulfate | lysosome | 3.1.6.12 | ARSB | -
MAR07560 | chondroitin sulfate E (GalNAc4,6diS-GlcA), degradation product 1 + H2O => chondroitin sulfate E (GalNAc4,6diS-GlcA), degradation product 2 + H+ + sulfate | lysosome | 3.1.6.4, 3.2.1.18, 3.2.1.23, 3.4.16.5 | CTSA and GALNS and GLB1 and NEU1 | -
MAR07561 | chondroitin sulfate E (GalNAc4,6diS-GlcA), degradation product 2 + H2O => chondroitin sulfate E (GalNAc4,6diS-GlcA), degradation product 3 + N-acetylgalactosamine | lysosome | 3.2.1.52 | HEXB or HEXD or HEXA | -
MAR07562 | chondroitin sulfate E (GalNAc4,6diS-GlcA), degradation product 3 + H2O => chondroitin sulfate E (GalNAc4,6diS-GlcA), degradation product 4 + glucuronate | lysosome | 3.2.1.31 | KL or GUSB | -
MAR07563 | chondroitin sulfate E (GalNAc4,6diS-GlcA), degradation product 4 + 3 H2O => chondroitin sulfate E (GalNAc4,6diS-GlcA), degradation product 7 + 2 H+ + N-acetylgalactosamine + 2 sulfate | lysosome | 3.2.1.52 | HEXB or HEXD or HEXA | -
MAR07567 | chondroitin sulfate E (GalNAc4,6diS-GlcA), degradation product 7 + 5 H2O => D-xylose + 2 galactose + glucuronate + 2 H+ + 2 sulfate | lysosome | - | - | -
MAR07564 | chondroitin sulfate E (GalNAc4,6diS-GlcA), degradation product 4 + H2O => chondroitin sulfate E (GalNAc4,6diS-GlcA), degradation product 5 + H+ + sulfate | lysosome | 3.1.6.12 | ARSB | - Closed in the default model.
MAR07565 | chondroitin sulfate E (GalNAc4,6diS-GlcA), degradation product 5 + H2O => chondroitin sulfate E (GalNAc4,6diS-GlcA), degradation product 6 + H+ + sulfate | lysosome | 3.4.16.5, 3.2.1.35, 3.1.6.4, 3.2.1.23 | CTSA or HYAL2 or HYAL4 or SPAM1 or HYAL1 or GALNS or GLB1 or HYAL3 | - Closed in the default model.
MAR07566 | chondroitin sulfate E (GalNAc4,6diS-GlcA), degradation product 6 + H2O => chondroitin sulfate E (GalNAc4,6diS-GlcA), degradation product 7 + N-acetylgalactosamine | lysosome | 3.2.1.52 | HEXB or HEXD or HEXA | - Closed in the default model.
MAR07559 | chondroitin sulfate E (GalNAc4,6diS-GlcA), free chain + 3 H2O => chondroitin sulfate E (GalNAc4,6diS-GlcA), degradation product 3 + 2 H+ + N-acetylgalactosamine + 2 sulfate | lysosome | 3.2.1.35, 3.2.1.52 | HEXB or HYAL2 or HYAL4 or SPAM1 or HYAL1 or HEXD or HYAL3 or HEXA | - Closed in the default model.

Genes: ARSB, HEXB, HYAL2, HYAL4, SPAM1, HYAL1, HEXD, HYAL3, HEXA, KL, GUSB, IDS, IDUA, CTSA, GALNS, GLB1, NEU1

Subsystem: Chondroitin sulfate degradation